Metabolic pathways - Haemophilus parahaemolyticus (part 5 of 6)
KEGG pathway hpaa01100
Organism: Haemophilus parahaemolyticus (Prokaryotes > Bacteria > other Gammaproteobacteria > Haemophilus)
Genes are placed on KEGG's reference pathway by orthology. The organism may not use every step.

Further reactions:
  Propanoyl-CoA <=> Propanoyl phosphate. Propanoyl-CoA + Orthophosphate <=> Propanoyl phosphate + CoA (R00921, EC 2.3.1.8). Catalysed by phosphate acetyltransferase: E5Q53_00430.
  Propanoyl-CoA <=> 2-Methylacetoacetyl-CoA. Propanoyl-CoA + Acetyl-CoA <=> CoA + 2-Methylacetoacetyl-CoA (R00927, EC 2.3.1.16). Catalysed by acetyl-CoA acyltransferase: E5Q53_02755.
  Fumarate <=> L-Aspartate. L-Aspartate <=> Fumarate + Ammonia (R00490, EC 4.3.1.1). Catalysed by aspartate ammonia-lyase: aspA (E5Q53_01720).
  L-Glutamate <=> D-Glutamate (R00260, EC 5.1.1.3). Catalysed by glutamate racemase: E5Q53_06355.
  (4R)-4-Hydroxy-2-oxoglutarate <=> L-erythro-4-Hydroxyglutamate. L-erythro-4-Hydroxyglutamate + 2-Oxoglutarate <=> (4R)-4-Hydroxy-2-oxoglutarate + L-Glutamate (R05052, EC 2.6.1.1). Catalysed by aspartate aminotransferase: E5Q53_00385.
  Glycolaldehyde <=> Glycolate. Glycolaldehyde + NAD+ + H2O <=> Glycolate + NADH + H+ (R01333, EC 1.2.1.21). Catalysed by lactaldehyde dehydrogenase / glycolaldehyde dehydrogenase: aldA (E5Q53_07250).
  Pyridoxine <=> Pyridoxine phosphate. ATP + Pyridoxine <=> ADP + Pyridoxine phosphate (R01909, EC 2.7.1.35). Catalysed by pyridoxine kinase: pdxY (E5Q53_09360).
  Ammonia <=> Carbamoyl phosphate. ATP + Ammonia + HCO3- <=> ADP + Carbamoyl phosphate + H2O (R00150, EC 2.7.2.2). Catalysed by carbamate kinase: arcC (E5Q53_04495).
  Pyruvate <=> (S)-Lactate. (S)-Lactate + 2 Ferricytochrome c <=> Pyruvate + 2 Ferrocytochrome c + 2 H+ (R00196, EC 1.1.2.3). Catalysed by L-lactate dehydrogenase (cytochrome): E5Q53_05725.
  Methylglyoxal <=> Pyruvate. Methylglyoxal + NAD+ + H2O <=> Pyruvate + NADH + H+ (R00203, EC 1.2.1.22). Catalysed by lactaldehyde dehydrogenase / glycolaldehyde dehydrogenase: aldA.
  Pyruvate <=> Acetyl-CoA. Pyruvate + CoA + NAD+ <=> Acetyl-CoA + CO2 + NADH + H+ (R00209, EC 1.2.1.104). Catalysed by pyruvate dehydrogenase E1 component: aceE (E5Q53_01165); dihydrolipoyl dehydrogenase: lpdA; pyruvate dehydrogenase E2 component (dihydrolipoyllysine-residue acetyltransferase): aceF (E5Q53_01160).
  Pyruvate <=> (R)-Lactate. (R)-Lactate + NAD+ <=> Pyruvate + NADH + H+ (R00704, EC 1.1.1.28). Catalysed by D-lactate dehydrogenase (quinone): E5Q53_00435; D-lactate dehydrogenase: E5Q53_06160.
  Pyruvate <=> L-Cysteine. L-Cysteine + H2O <=> Hydrogen sulfide + Pyruvate + Ammonia (R00782, EC 4.4.1.13). Catalysed by cysteine-S-conjugate beta-lyase: metC.
  L-Cystine <=> Thiocysteine. L-Cystine + H2O <=> Pyruvate + Ammonia + Thiocysteine (R02408, EC 4.4.1.13). Catalysed by cysteine-S-conjugate beta-lyase: metC.
  L-Cysteate <=> 3-Sulfopyruvate. L-Cysteate + 2-Oxoglutarate <=> 3-Sulfopyruvate + L-Glutamate (R02433, EC 2.6.1.1). Catalysed by aspartate aminotransferase: E5Q53_00385.
  D-Alanine <=> D-Alanyl-D-alanine. ATP + 2 D-Alanine <=> ADP + Orthophosphate + D-Alanyl-D-alanine (R01150, EC 6.3.2.4). Catalysed by D-alanine-D-alanine ligase: E5Q53_04405.
  3-Sulfinylpyruvate <=> 3-Sulfino-L-alanine. 3-Sulfino-L-alanine + 2-Oxoglutarate <=> 3-Sulfinylpyruvate + L-Glutamate (R02619, EC 2.6.1.1). Catalysed by aspartate aminotransferase: E5Q53_00385.
  L-Cysteine + [Enzyme]-cysteine <=> [Enzyme]-S-sulfanylcysteine. [Enzyme]-cysteine + L-Cysteine <=> [Enzyme]-S-sulfanylcysteine + L-Alanine (R07460, EC 2.8.1.7). Catalysed by cysteine desulfurase: E5Q53_02985.
  Pyruvate <=> (R)-Lactate. (R)-Lactate + Quinone <=> Pyruvate + Hydroquinone (R11591, EC 1.1.5.12). Catalysed by D-lactate dehydrogenase (quinone): E5Q53_00435.
  Mercaptopyruvate <=> L-Cysteine. L-Cysteine + 2-Oxoglutarate <=> Mercaptopyruvate + Glutamate (R00896, EC 2.6.1.1). Catalysed by aspartate aminotransferase: E5Q53_00385.
  Phosphoenolpyruvate <=> Pyruvate. Nucleoside triphosphate + Pyruvate <=> NDP + Phosphoenolpyruvate (R02320, EC 2.7.1.40). Catalysed by pyruvate kinase: pyk.
  Oxaloacetate <=> Pyruvate. Oxaloacetate + 2 Sodium cation <=> Pyruvate + CO2 + 2 Sodium cation (R12212, EC 7.2.4.2). Catalysed by oxaloacetate decarboxylase (Na+ extruding) subunit alpha: oadA (E5Q53_04130); oxaloacetate decarboxylase (Na+ extruding) subunit gamma: E5Q53_04125; carboxybiotin decarboxylase: E5Q53_04135.
  Glyoxylate <=> Glycolate. Glycolate + NAD+ <=> Glyoxylate + NADH + H+ (R00717, EC 1.1.1.29). Catalysed by glycerate dehydrogenase: E5Q53_03735.
  2-Oxoglutarate <=> Succinyl-CoA. 2-Oxoglutarate + CoA + NAD+ <=> Succinyl-CoA + CO2 + NADH + H+ (R08549, EC 1.2.1.105). Catalysed by 2-oxoglutarate dehydrogenase E1 component: sucA; dihydrolipoyl dehydrogenase: lpdA; 2-oxoglutarate dehydrogenase E2 component (dihydrolipoamide succinyltransferase): odhB.
  2-Methylprop-2-enoyl-CoA <=> (S)-3-Hydroxyisobutyryl-CoA. 2-Methylprop-2-enoyl-CoA + H2O <=> (S)-3-Hydroxyisobutyryl-CoA (R04224, EC 4.2.1.17). Catalysed by 3-hydroxyacyl-CoA dehydrogenase / enoyl-CoA hydratase / 3-hydroxybutyryl-CoA epimerase: E5Q53_02760.
  Itaconate <=> Itaconyl-CoA. ATP + Itaconate + CoA <=> ADP + Orthophosphate + Itaconyl-CoA (R02404, EC 6.2.1.5). Catalysed by succinyl-CoA synthetase alpha subunit: sucD; succinyl-CoA synthetase beta subunit: sucC.
  Glycerone phosphate <=> Methylglyoxal. Glycerone phosphate <=> Methylglyoxal + Orthophosphate (R01016, EC 4.2.3.3). Catalysed by methylglyoxal synthase: mgsA (E5Q53_07080).
  GTP <=> GMP. GTP + H2O <=> GMP + Diphosphate (R00426, EC 3.6.1.9). Catalysed by nucleoside triphosphate diphosphatase: mazG.
  GTP <=> Guanosine 3'-diphosphate 5'-triphosphate. ATP + GTP <=> AMP + Guanosine 3'-diphosphate 5'-triphosphate (R00429, EC 2.7.6.5). Catalysed by GTP pyrophosphokinase: relA (E5Q53_02520); GTP diphosphokinase / guanosine-3',5'-bis(diphosphate) 3'-diphosphatase: E5Q53_06510.
  Guanosine 3'-diphosphate 5'-triphosphate <=> Guanosine 3',5'-bis(diphosphate). Guanosine 3'-diphosphate 5'-triphosphate + H2O <=> Guanosine 3',5'-bis(diphosphate) + Orthophosphate (R03409, EC 3.6.1.11, 3.6.1.40). Catalysed by exopolyphosphatase / guanosine-5'-triphosphate,3'-diphosphate pyrophosphatase: ppx (E5Q53_01940).
  Guanosine 3',5'-bis(diphosphate) <=> GDP. Guanosine 3',5'-bis(diphosphate) + H2O <=> GDP + Diphosphate (R00336, EC 3.1.7.2). Catalysed by GTP diphosphokinase / guanosine-3',5'-bis(diphosphate) 3'-diphosphatase: E5Q53_06510.
  GDP <=> GTP. GTP + Pyruvate <=> GDP + Phosphoenolpyruvate (R00430, EC 2.7.1.40). Catalysed by pyruvate kinase: pyk.
  GTP <=> 3',5'-Cyclic GMP. GTP <=> 3',5'-Cyclic GMP + Diphosphate (R00434, EC 4.6.1.1). Catalysed by adenylate cyclase, class 1: E5Q53_02315.
  Guanine <=> GMP. GMP + Diphosphate <=> Guanine + 5-Phospho-alpha-D-ribose 1-diphosphate (R01229, EC 2.4.2.22, 2.4.2.8). Catalysed by hypoxanthine phosphoribosyltransferase: hpt (E5Q53_00375); xanthine phosphoribosyltransferase: E5Q53_09110.
  Xanthine <=> Xanthosine 5'-phosphate. Xanthosine 5'-phosphate + Diphosphate <=> Xanthine + 5-Phospho-alpha-D-ribose 1-diphosphate (R02142, EC 2.4.2.22, 2.4.2.8). Catalysed by hypoxanthine phosphoribosyltransferase: hpt; xanthine phosphoribosyltransferase: E5Q53_09110.
  Xanthosine 5'-phosphate <=> Xanthosine. Xanthosine 5'-phosphate + H2O <=> Xanthosine + Orthophosphate (R02719, EC 3.1.3.5). Catalysed by 5'-nucleotidase: E5Q53_03080; 5'/3'-nucleotidase: surE; 5'-nucleotidase / UDP-sugar diphosphatase: nadN.
  Xanthosine <=> Xanthine. Xanthosine + Orthophosphate <=> Xanthine + alpha-D-Ribose 1-phosphate (R02297, EC 2.4.2.1). Catalysed by purine-nucleoside phosphorylase: deoD.
  dGTP <=> dGMP. dGTP + H2O <=> dGMP + Diphosphate (R01855, EC 3.6.1.-). Catalysed by XTP/dITP diphosphohydrolase: rdgB (E5Q53_09005).
  Deoxyguanosine <=> dGMP. dGMP + H2O <=> Deoxyguanosine + Orthophosphate (R01968, EC 3.1.3.5). Catalysed by 5'-nucleotidase: E5Q53_03080; 5'/3'-nucleotidase: surE; 5'-nucleotidase / UDP-sugar diphosphatase: nadN.
  Deoxyguanosine <=> Guanine. Deoxyguanosine + Orthophosphate <=> Guanine + 2-Deoxy-D-ribose 1-phosphate (R01969, EC 2.4.2.1). Catalysed by purine-nucleoside phosphorylase: deoD.
  GTP <=> dGTP. GTP + Formate <=> dGTP + CO2 + H2O (R11633, EC 1.1.98.6). Catalysed by ribonucleoside-triphosphate reductase (formate): nrdD (E5Q53_02160).
  Dihydrofolate <=> Folate. Dihydrofolate + NAD+ <=> Folate + NADH + H+ (R02235, EC 1.5.1.3). Catalysed by dihydrofolate reductase: E5Q53_08530.
  Folate <=> Tetrahydrofolate. Tetrahydrofolate + 2 NAD+ <=> Folate + 2 NADH + 2 H+ (R00937, EC 1.5.1.3). Catalysed by dihydrofolate reductase: E5Q53_08530.
  Folinic acid <=> 5,10-Methenyltetrahydrofolate. ATP + Folinic acid + H+ <=> ADP + Orthophosphate + 5,10-Methenyltetrahydrofolate (R02301, EC 6.3.3.2). Catalysed by 5-formyltetrahydrofolate cyclo-ligase: E5Q53_02370.
  Tetrahydrofolate <=> 10-Formyltetrahydrofolate. L-Methionyl-tRNA + 10-Formyltetrahydrofolate <=> Tetrahydrofolate + N-Formylmethionyl-tRNA (R03940, EC 2.1.2.9). Catalysed by methionyl-tRNA formyltransferase: E5Q53_05290.
  Tetrahydrofolate <=> 5,10-Methenyltetrahydrofolate. 5'-Phosphoribosylglycinamide + 5,10-Methenyltetrahydrofolate + H2O <=> 5'-Phosphoribosyl-N-formylglycinamide + Tetrahydrofolate (R04326, EC 2.1.2.2). Catalysed by phosphoribosylglycinamide formyltransferase 1: purN.
  Folate <=> Tetrahydrofolate. Tetrahydrofolate + 2 NADP+ <=> Folate + 2 NADPH + 2 H+ (R00940, EC 1.5.1.3). Catalysed by dihydrofolate reductase: E5Q53_08530.
  Dihydrofolate <=> Folate. Dihydrofolate + NADP+ <=> Folate + NADPH + H+ (R02236, EC 1.5.1.3). Catalysed by dihydrofolate reductase: E5Q53_08530.
  Thiosulfate <=> Sulfite. Thiosulfate + Cyanide ion <=> Sulfite + Thiocyanate (R01931, EC 2.8.1.1). Catalysed by thiosulfate sulfurtransferase: glpE (E5Q53_09340).
  P1,P4-Bis(5'-adenosyl)tetraphosphate <=> ADP. P1,P4-Bis(5'-adenosyl)tetraphosphate + H2O <=> 2 ADP (R00125, EC 3.6.1.41). Catalysed by bis(5'-nucleosyl)-tetraphosphatase (symmetrical): apaH (E5Q53_09660).
  Adenosine <=> Adenine. Adenosine + Orthophosphate <=> Adenine + alpha-D-Ribose 1-phosphate (R01561, EC 2.4.2.1). Catalysed by purine-nucleoside phosphorylase: deoD; purine-nucleoside/S-methyl-5'-thioadenosine phosphorylase / adenosine deaminase: pgeF.
  AMP <=> Adenine. AMP + Diphosphate <=> Adenine + 5-Phospho-alpha-D-ribose 1-diphosphate (R00190, EC 2.4.2.7). Catalysed by adenine phosphoribosyltransferase: E5Q53_01895.
  ATP <=> AMP. ATP + H2O <=> AMP + Diphosphate (R00087, EC 3.6.1.9). Catalysed by nucleoside triphosphate diphosphatase: mazG.
  ATP <=> 3',5'-Cyclic AMP. ATP <=> 3',5'-Cyclic AMP + Diphosphate (R00089, EC 4.6.1.1). Catalysed by adenylate cyclase, class 1: E5Q53_02315.
  3',5'-Cyclic AMP <=> AMP. 3',5'-Cyclic AMP + H2O <=> AMP (R00191, EC 3.1.4.53). Catalysed by 3',5'-cyclic-AMP phosphodiesterase: cpdA (E5Q53_04285).
  dATP <=> dADP. dATP + Pyruvate <=> dADP + Phosphoenolpyruvate (R01138, EC 2.7.1.40). Catalysed by pyruvate kinase: pyk.
  dADP <=> dAMP. ATP + dAMP <=> ADP + dADP (R01547, EC 2.7.4.3). Catalysed by adenylate kinase: E5Q53_07285.
  dAMP <=> Deoxyadenosine. dAMP + H2O <=> Deoxyadenosine + Orthophosphate (R02088, EC 3.1.3.5). Catalysed by 5'-nucleotidase: E5Q53_03080; 5'/3'-nucleotidase: surE; 5'-nucleotidase / UDP-sugar diphosphatase: nadN.
  Deoxyadenosine <=> Adenine. Deoxyadenosine + Orthophosphate <=> Adenine + 2-Deoxy-D-ribose 1-phosphate (R02557, EC 2.4.2.1). Catalysed by purine-nucleoside phosphorylase: deoD.
  ATP <=> dATP. ATP + Formate <=> dATP + CO2 + H2O (R11634, EC 1.1.98.6). Catalysed by ribonucleoside-triphosphate reductase (formate): nrdD.
  1-(5'-Phosphoribosyl)-5-amino-4-imidazolecarboxamide <=> 5-Amino-4-imidazolecarboxyamide. 1-(5'-Phosphoribosyl)-5-amino-4-imidazolecarboxamide + Diphosphate <=> 5-Amino-4-imidazolecarboxyamide + 5-Phospho-alpha-D-ribose 1-diphosphate (R04378, EC 2.4.2.7). Catalysed by adenine phosphoribosyltransferase: E5Q53_01895.
  Hypoxanthine <=> Deoxyinosine. Deoxyinosine + Orthophosphate <=> Hypoxanthine + 2-Deoxy-D-ribose 1-phosphate (R02748, EC 2.4.2.1). Catalysed by purine-nucleoside phosphorylase: deoD.
  IMP <=> Hypoxanthine. IMP + Diphosphate <=> Hypoxanthine + 5-Phospho-alpha-D-ribose 1-diphosphate (R01132, EC 2.4.2.8). Catalysed by hypoxanthine phosphoribosyltransferase: hpt.
  Dimethylallyl diphosphate <=> tRNA containing 6-isopentenyladenosine. Dimethylallyl diphosphate + tRNA adenine <=> Diphosphate + tRNA containing 6-isopentenyladenosine (R01122, EC 2.5.1.75). Catalysed by tRNA dimethylallyltransferase: miaA (E5Q53_06895).
  3-Methyl-2-oxobutanoic acid <=> L-Valine. L-Valine + Pyruvate <=> 3-Methyl-2-oxobutanoic acid + L-Alanine (R01215, EC 2.6.1.66). Catalysed by alanine-synthesizing transaminase: E5Q53_02485.
  D-Fructose <=> D-Fructose 6-phosphate. ATP + D-Fructose <=> ADP + D-Fructose 6-phosphate (R00760, EC 2.7.1.4). Catalysed by fructokinase: E5Q53_04635.
  D-Fructose 1-phosphate <=> Glycerone phosphate. D-Fructose 1-phosphate <=> Glycerone phosphate + D-Glyceraldehyde (R02568, EC 4.1.2.13). Catalysed by fructose-bisphosphate aldolase, class II: fbaA.
  D-Fructose 1-phosphate <=> D-Fructose 1,6-bisphosphate. ATP + D-Fructose 1-phosphate <=> ADP + D-Fructose 1,6-bisphosphate (R13203, EC 2.7.1.56). Catalysed by 1-phosphofructokinase: fruK (E5Q53_08010).
  D-Fructose <=> D-Fructose 1-phosphate. Protein N(pi)-phospho-L-histidine + D-Fructose <=> Protein histidine + D-Fructose 1-phosphate (R03232, EC 2.7.1.202). Catalysed by fructose PTS system EIIBC or EIIC component: E5Q53_08015.
  alpha-D-Glucose <=> beta-D-Glucose (R01602, EC 5.1.3.3). Catalysed by aldose 1-epimerase: E5Q53_08940.
  alpha-D-Glucose 6-phosphate <=> alpha-D-Glucose. Protein N(pi)-phospho-L-histidine + D-Glucose <=> Protein histidine + alpha-D-Glucose 6-phosphate (R02738, EC 2.7.1.199). Catalysed by sugar PTS system EIIA component: E5Q53_03515; glucose PTS system EIICB or EIICBA component: E5Q53_08970.
  CTP <=> CMP. CTP + H2O <=> CMP + Diphosphate (R00515, EC 3.6.1.9). Catalysed by nucleoside triphosphate diphosphatase: mazG.
  CMP <=> Cytidine. CMP + H2O <=> Cytidine + Orthophosphate (R00511, EC 3.1.3.5, 3.1.3.-). Catalysed by 5'-nucleotidase: E5Q53_03080; 5'/3'-nucleotidase: surE; pyrimidine 5'-nucleotidase: E5Q53_07305; 5'-nucleotidase / UDP-sugar diphosphatase: nadN.
  Cytidine <=> Uridine. Cytidine + H2O <=> Uridine + Ammonia (R01878, EC 3.5.4.5). Catalysed by cytidine deaminase: cdd (E5Q53_01480).
  CMP <=> Cytidine. ATP + Cytidine <=> ADP + CMP (R00513, EC 2.7.1.48). Catalysed by uridine kinase: E5Q53_09560.
  CMP <=> Cytidine. UTP + Cytidine <=> UDP + CMP (R00516). Catalysed by uridine kinase: E5Q53_09560.
  CMP <=> Cytidine. GTP + Cytidine <=> GDP + CMP (R00517, EC 2.7.1.48). Catalysed by uridine kinase: E5Q53_09560.
  CMP <=> Cytidine. dATP + Cytidine <=> dADP + CMP (R01548). Catalysed by uridine kinase: E5Q53_09560.
  CMP <=> Cytidine. dGTP + Cytidine <=> dGDP + CMP (R02091). Catalysed by uridine kinase: E5Q53_09560.
  CMP <=> Cytidine. dCTP + Cytidine <=> dCDP + CMP (R02371). Catalysed by uridine kinase: E5Q53_09560.
  CMP <=> Cytidine. dUTP + Cytidine <=> dUDP + CMP (R02372). Catalysed by uridine kinase: E5Q53_09560.
  CDP <=> CMP. ATP + CMP <=> ADP + CDP (R00512, EC 2.7.4.25). Catalysed by CMP/dCMP kinase: E5Q53_00190.
  dCTP <=> dUTP. dCTP + H2O <=> dUTP + Ammonia (R02325, EC 3.5.4.13). Catalysed by dCTP deaminase: E5Q53_09565.
  dUDP <=> dUMP. ATP + dUMP <=> ADP + dUDP (R02098, EC 2.7.4.9). Catalysed by dTMP kinase: E5Q53_06305.
  dUTP <=> UTP. UTP + Formate <=> dUTP + CO2 + H2O (R11635, EC 1.1.98.6). Catalysed by ribonucleoside-triphosphate reductase (formate): nrdD.
  CTP <=> dCTP. CTP + Formate <=> dCTP + CO2 + H2O (R11636, EC 1.1.98.6). Catalysed by ribonucleoside-triphosphate reductase (formate): nrdD.
  Glutaconyl-1-CoA <=> Crotonoyl-CoA. Glutaconyl-1-CoA <=> Crotonoyl-CoA + CO2 (R03028, EC 1.3.8.6, 7.2.4.5). Catalysed by carboxybiotin decarboxylase: E5Q53_04135.
  L-Serine <=> Dehydroalanine. L-Serine <=> Dehydroalanine + H2O (R00590, EC 4.3.1.17). Catalysed by L-serine dehydratase: E5Q53_02150.
  L-Serine <=> 5,10-Methylenetetrahydromethanopterin. L-Serine + 5,6,7,8-Tetrahydromethanopterin <=> 5,10-Methylenetetrahydromethanopterin + Glycine + H2O (R09099, EC 2.1.2.1). Catalysed by glycine hydroxymethyltransferase: E5Q53_08235.
  Chitobiose <=> N-Acetyl-D-glucosamine. Chitobiose + H2O <=> 2 N-Acetyl-D-glucosamine (R00022, EC 3.2.1.52). Catalysed by beta-N-acetylhexosaminidase: nagZ (E5Q53_02895).
  Uroporphyrinogen I <=> Coproporphyrinogen I. Uroporphyrinogen I <=> Coproporphyrinogen I + 4 CO2 (R04972, EC 4.1.1.37). Catalysed by uroporphyrinogen decarboxylase: hemE.
  Hydroxyproline <=> L-1-Pyrroline-3-hydroxy-5-carboxylate. Hydroxyproline + NAD+ <=> L-1-Pyrroline-3-hydroxy-5-carboxylate + NADH + H+ (R03291, EC 1.5.1.2). Catalysed by pyrroline-5-carboxylate reductase: E5Q53_02100.
  Hydroxyproline <=> L-1-Pyrroline-3-hydroxy-5-carboxylate. Hydroxyproline + NADP+ <=> L-1-Pyrroline-3-hydroxy-5-carboxylate + NADPH + H+ (R03293, EC 1.5.1.2). Catalysed by pyrroline-5-carboxylate reductase: E5Q53_02100.
  UMP <=> UTP. UTP + H2O <=> UMP + Diphosphate (R00662, EC 3.6.1.9). Catalysed by nucleoside triphosphate diphosphatase: mazG.
  UMP <=> Uridine. UMP + H2O <=> Uridine + Orthophosphate (R00963, EC 3.1.3.5, 3.1.3.-). Catalysed by 5'-nucleotidase: E5Q53_03080; 5'/3'-nucleotidase: surE; pyrimidine 5'-nucleotidase: E5Q53_07305; 5'-nucleotidase / UDP-sugar diphosphatase: nadN.
  UMP <=> Uracil. UMP + Diphosphate <=> Uracil + 5-Phospho-alpha-D-ribose 1-diphosphate (R00966, EC 2.4.2.9). Catalysed by uracil phosphoribosyltransferase: E5Q53_09375.
  UMP <=> Uridine. UTP + Uridine <=> UDP + UMP (R00967). Catalysed by uridine kinase: E5Q53_09560.
  UMP <=> Uridine. GTP + Uridine <=> GDP + UMP (R00968, EC 2.7.1.48). Catalysed by uridine kinase: E5Q53_09560.
  UMP <=> Uridine. ITP + Uridine <=> IDP + UMP (R00970). Catalysed by uridine kinase: E5Q53_09560.
  UMP <=> Uridine. dGTP + Uridine <=> dGDP + UMP (R01880). Catalysed by uridine kinase: E5Q53_09560.
  UMP <=> Uridine. dTTP + Uridine <=> dTDP + UMP (R02097). Catalysed by uridine kinase: E5Q53_09560.
  UMP <=> Uridine. dCTP + Uridine <=> dCDP + UMP (R02327). Catalysed by uridine kinase: E5Q53_09560.
  UMP <=> Uridine. dUTP + Uridine <=> dUDP + UMP (R02332). Catalysed by uridine kinase: E5Q53_09560.
  Riboflavin <=> FMN. FMN + H2O <=> Riboflavin + Orthophosphate (R00548, EC 3.1.3.2). Catalysed by acid phosphatase (class B): aphA (E5Q53_04240).
  Thiamin diphosphate <=> Thiamin monophosphate. Thiamin diphosphate + H2O <=> Thiamin monophosphate + Orthophosphate (R00615, EC 3.6.1.-). Catalysed by ribosome biogenesis GTPase / thiamine phosphate phosphatase: rsgA.
  Thiamin diphosphate <=> Thiamin triphosphate. Thiamin diphosphate + ADP <=> Thiamin triphosphate + AMP (R11319, EC 2.7.4.3). Catalysed by adenylate kinase: E5Q53_07285.
  Inositol 1-phosphate <=> myo-Inositol. Inositol 1-phosphate + H2O <=> myo-Inositol + Orthophosphate (R01185, EC 3.1.3.25). Catalysed by myo-inositol-1(or 4)-monophosphatase: suhB.
  Menaquinone <=> Menaquinol. Menaquinone + H+ + NADH <=> Menaquinol + NAD+ (R02964, EC 1.6.5.2). Catalysed by NAD(P)H dehydrogenase (quinone): E5Q53_06640; NAD(P)H dehydrogenase (quinone): E5Q53_04845.
  Links Ubiquinol and Ubiquinone. 2 Ubiquinol + Oxygen + 4 H+ <=> 2 Ubiquinone + 2 H2O + 4 H+ (R11325, EC 7.1.1.7). Catalysed by cytochrome bd ubiquinol oxidase subunit I: E5Q53_08210; cytochrome bd ubiquinol oxidase subunit II: cydB (E5Q53_08205).
  meso-2,6-Diaminoheptanedioate <=> UDP-N-acetylmuramoyl-L-alanyl-gamma-D-glutamyl-meso-2,6-diaminopimelate. ATP + UDP-N-acetylmuramoyl-L-alanyl-D-glutamate + meso-2,6-Diaminoheptanedioate <=> ADP + Orthophosphate + UDP-N-acetylmuramoyl-L-alanyl-gamma-D-glutamyl-meso-2,6-diaminopimelate (R02788, EC 6.3.2.13). Catalysed by UDP-N-acetylmuramoyl-L-alanyl-D-glutamate--2,6-diaminopimelate ligase: murE (E5Q53_04445).
  UDP-N-acetylmuramoyl-L-alanyl-gamma-D-glutamyl-meso-2,6-diaminopimelate <=> UDP-N-acetylmuramoyl-L-alanyl-D-glutamyl-6-carboxy-L-lysyl-D-alanyl-D-alanine. ATP + UDP-N-acetylmuramoyl-L-alanyl-gamma-D-glutamyl-meso-2,6-diaminopimelate + D-Alanyl-D-alanine <=> ADP + Orthophosphate + UDP-N-acetylmuramoyl-L-alanyl-D-glutamyl-6-carboxy-L-lysyl-D-alanyl-D-alanine (R04617, EC 6.3.2.10). Catalysed by UDP-N-acetylmuramoyl-tripeptide--D-alanyl-D-alanine ligase: murF (E5Q53_04435).
  UDP-N-acetylmuramoyl-L-alanyl-D-glutamyl-6-carboxy-L-lysyl-D-alanyl-D-alanine <=> Undecaprenyl-diphospho-N-acetylmuramoyl-L-alanyl-D-glutamyl-meso-2,6-diaminopimeloyl-D-alanyl-D-alanine. UDP-N-acetylmuramoyl-L-alanyl-D-glutamyl-6-carboxy-L-lysyl-D-alanyl-D-alanine + di-trans,poly-cis-Undecaprenyl phosphate <=> UMP + Undecaprenyl-diphospho-N-acetylmuramoyl-L-alanyl-D-glutamyl-meso-2,6-diaminopimeloyl-D-alanyl-D-alanine (R05630, EC 2.7.8.13). Catalysed by phospho-N-acetylmuramoyl-pentapeptide-transferase: mraY (E5Q53_04430).
  Undecaprenyl-diphospho-N-acetylmuramoyl-L-alanyl-D-glutamyl-meso-2,6-diaminopimeloyl-D-alanyl-D-alanine <=> Undecaprenyl-diphospho-N-acetylmuramoyl-(N-acetylglucosamine)-L-alanyl-D-glutamyl-meso-2,6-diaminopimeloyl-D-alanyl-D-alanine. Undecaprenyl-diphospho-N-acetylmuramoyl-L-alanyl-D-glutamyl-meso-2,6-diaminopimeloyl-D-alanyl-D-alanine + UDP-N-acetyl-alpha-D-glucosamine <=> Undecaprenyl-diphospho-N-acetylmuramoyl-(N-acetylglucosamine)-L-alanyl-D-glutamyl-meso-2,6-diaminopimeloyl-D-alanyl-D-alanine + UDP (R05032, EC 2.4.1.227). Catalysed by UDP-N-acetylglucosamine--N-acetylmuramyl-(pentapeptide) pyrophosphoryl-undecaprenol N-acetylglucosamine transferase: murG (E5Q53_04415).
  UDP-glucose <=> D-Glucose 1-phosphate. UDP-glucose + H2O <=> UMP + D-Glucose 1-phosphate (R00287, EC 3.6.1.9). Catalysed by nucleoside triphosphate diphosphatase: mazG.
  Sucrose <=> D-Glucose + D-Fructose. Sucrose + H2O <=> D-Fructose + D-Glucose (R00801, EC 3.2.1.26). Catalysed by beta-fructofuranosidase: E5Q53_04630.
  O-Succinyl-L-homoserine <=> 2-Oxobutanoate. O-Succinyl-L-homoserine + H2O <=> 2-Oxobutanoate + Succinate + Ammonia (R00999, EC 2.5.1.48). Catalysed by cystathionine gamma-synthase: E5Q53_00540.
  O-Succinyl-L-homoserine <=> L-Homocysteine. O-Succinyl-L-homoserine + Hydrogen sulfide <=> L-Homocysteine + Succinate (R01288, EC 2.5.1.48). Catalysed by cystathionine gamma-synthase: E5Q53_00540.
  3-Hydroxyanthranilate <=> Cinnavalininate. 2 3-Hydroxyanthranilate + 4 Oxygen <=> Cinnavalininate + 2 Superoxide + 2 Hydrogen peroxide + 2 H+ (R02670, EC 1.11.1.6). Catalysed by catalase: E5Q53_07780.
  Nicotinate D-ribonucleotide <=> Deamino-NAD+. Deamino-NAD+ + H2O <=> AMP + Nicotinate D-ribonucleotide (R03004, EC 3.6.1.22, 3.6.1.9). Catalysed by NAD+ diphosphatase: nudC (E5Q53_07875); nucleoside triphosphate diphosphatase: mazG.
  Nicotinate D-ribonucleotide <=> Nicotinate D-ribonucleoside. Nicotinate D-ribonucleotide + H2O <=> Nicotinate D-ribonucleoside + Orthophosphate (R03346, EC 3.1.3.5). Catalysed by 5'-nucleotidase: E5Q53_03080; 5'/3'-nucleotidase: surE; 5'-nucleotidase / UDP-sugar diphosphatase: nadN.
  Nicotinate D-ribonucleoside <=> Nicotinate. Nicotinate D-ribonucleoside + Orthophosphate <=> Nicotinate + alpha-D-Ribose 1-phosphate + H+ (R02295, EC 2.4.2.1). Catalysed by purine-nucleoside phosphorylase: deoD.
  NAD+ <=> NADP+. ATP + NAD+ <=> ADP + NADP+ (R00104, EC 2.7.1.23). Catalysed by NAD+ kinase: E5Q53_08240.
  NAD+ <=> Nicotinamide. NAD+ + Histone N6-acetyl-L-lysine + H2O <=> Nicotinamide + Histone-L-lysine + O-Acetyl-ADP-ribose + H+ (R10633, EC 2.3.1.286). Catalysed by NAD-dependent protein deacetylase/lipoamidase: E5Q53_03105.
  NAD+ <=> Nicotinamide. NAD+ + Protein N6-acetyl-L-lysine + H2O <=> Nicotinamide + Protein lysine + O-Acetyl-ADP-ribose + H+ (R10634, EC 2.3.1.286). Catalysed by NAD-dependent protein deacetylase/lipoamidase: E5Q53_03105.
  NAD+ <=> NADP+. NADPH + NAD+ + H+ <=> NADP+ + NADH + H+ (R13176, EC 7.1.1.1). Catalysed by proton-translocating NAD(P)+ transhydrogenase subunit alpha: pntA (E5Q53_02845); proton-translocating NAD(P)+ transhydrogenase subunit beta: pntB (E5Q53_02850).
  dGDP <=> dGTP. dGTP + Pyruvate <=> dGDP + Phosphoenolpyruvate (R01858, EC 2.7.1.40). Catalysed by pyruvate kinase: pyk.
  dGDP <=> dGMP. ATP + dGMP <=> ADP + dGDP (R02090, EC 2.7.4.8). Catalysed by guanylate kinase: E5Q53_09115.
  dCDP <=> dCMP. ATP + dCMP <=> ADP + dCDP (R01665, EC 2.7.4.25). Catalysed by CMP/dCMP kinase: E5Q53_00190.
  L-Alanine <=> D-Alanine (R00401, EC 5.1.1.1). Catalysed by alanine racemase: alr (E5Q53_07810).
  Formate <=> CO2. Formate + NAD+ <=> H+ + CO2 + NADH (R00519, EC 1.17.1.9). Catalysed by formate dehydrogenase major subunit: fdnG (E5Q53_09500), E5Q53_09505; formate dehydrogenase iron-sulfur subunit: fdxH (E5Q53_09495); formate dehydrogenase subunit gamma: E5Q53_09490.
  Indole <=> L-Tryptophan. L-Serine + Indole <=> L-Tryptophan + H2O (R00674, EC 4.2.1.20). Catalysed by tryptophan synthase alpha chain: trpA; tryptophan synthase beta chain: trpB.
  Pyridoxamine phosphate <=> Pyridoxamine. ATP + Pyridoxamine <=> ADP + Pyridoxamine phosphate (R02493, EC 2.7.1.35). Catalysed by pyridoxine kinase: pdxY.
  O-Phospho-L-serine <=> L-Cysteine. O-Phospho-L-serine + Hydrogen sulfide <=> L-Cysteine + Orthophosphate (R07274, EC 2.5.1.47). Catalysed by cysteine synthase: cysK.
  Thiamine <=> 5-(2-Hydroxyethyl)-4-methylthiazole + 4-Amino-5-hydroxymethyl-2-methylpyrimidine. Thiamine + H2O <=> 4-Amino-5-hydroxymethyl-2-methylpyrimidine + 5-(2-Hydroxyethyl)-4-methylthiazole + H+ (R02133, EC 3.5.99.2). Catalysed by thiaminase (transcriptional activator TenA): tenA (E5Q53_08790).
  4-Amino-5-aminomethyl-2-methylpyrimidine <=> 4-Amino-5-hydroxymethyl-2-methylpyrimidine. 4-Amino-5-aminomethyl-2-methylpyrimidine + H2O <=> 4-Amino-5-hydroxymethyl-2-methylpyrimidine + Ammonia (R09993, EC 3.5.99.2). Catalysed by thiaminase (transcriptional activator TenA): tenA.
  Thymidine <=> dTMP. ATP + Thymidine <=> ADP + dTMP (R01567, EC 2.7.1.21). Catalysed by thymidine kinase: E5Q53_09680.
  dTTP <=> dTMP. dTTP + H2O <=> dTMP + Diphosphate (R11323, EC 3.6.1.9). Catalysed by nucleoside triphosphate diphosphatase: mazG.
  Thymidine <=> dTMP. dTMP + H2O <=> Thymidine + Orthophosphate (R01569, EC 3.1.3.5, 3.1.3.-). Catalysed by 5'-nucleotidase: E5Q53_03080; 5'/3'-nucleotidase: surE; pyrimidine 5'-nucleotidase: E5Q53_07305; 5'-nucleotidase / UDP-sugar diphosphatase: nadN.
  7,8-Diaminononanoate <=> 8-Amino-7-(carboxyamino)nonanoate. 7,8-Diaminononanoate + CO2 <=> 8-Amino-7-(carboxyamino)nonanoate (R12933, EC 6.3.3.3). Catalysed by dethiobiotin synthetase: bioD.
  3-Hydroxypimeloyl-CoA <=> 3-Oxopimeloyl-CoA. 3-Hydroxypimeloyl-CoA + NAD+ <=> 3-Oxopimeloyl-CoA + NADH + H+ (R05305, EC 1.1.1.35). Catalysed by 3-hydroxyacyl-CoA dehydrogenase / enoyl-CoA hydratase / 3-hydroxybutyryl-CoA epimerase: E5Q53_02760.
  3-Oxopimeloyl-CoA <=> Glutaryl-CoA. 3-Oxopimeloyl-CoA + CoA <=> Glutaryl-CoA + Acetyl-CoA (R05586, EC 2.3.1.16). Catalysed by acetyl-CoA acyltransferase: E5Q53_02755.
  Biotin <=> Biotinyl-5'-AMP. ATP + Biotin <=> Diphosphate + Biotinyl-5'-AMP (R01074, EC 6.3.4.15). Catalysed by BirA family transcriptional regulator, biotin operon repressor / biotin---[acetyl-CoA-carboxylase] ligase: E5Q53_06890.
  Biotinyl-5'-AMP <=> Holo-[carboxylase]. Biotinyl-5'-AMP + Apo-[carboxylase] <=> AMP + Holo-[carboxylase] (R05145, EC 6.3.4.15). Catalysed by BirA family transcriptional regulator, biotin operon repressor / biotin---[acetyl-CoA-carboxylase] ligase: E5Q53_06890.
